One subsystem of Path2Models BMID000000140335, a genome-scale metabolic model of Prochlorococcus marinus (strain SARG / CCMP1375 / SS120): 13 reactions and 11 genes.
The model assigns no subsystems; reactions are grouped by the KEGG pathway of their KEGG reaction, so a group may be only a fragment of its pathway. Arrows are two-way because the pipeline did not curate directions.

1. O3-acetyl-L-serine:hydrogen-sulfide 2-amino-2-carboxyethyltransferase, EC 2.5.1.47, 2.5.1.49, 2.5.1.65, 4.2.99.8
   acetate + L-cysteine zwitterion <-> O-acetyl-L-serine zwitterion + hydrogen sulfide  (intracellular)
   Genes: Pro0143 or Pro0403
   KEGG R00897

2. acetyl-CoA:L-serine O-acetyltransferase, EC 2.3.1.30
   CoA + O-acetyl-L-serine zwitterion <-> acetyl-CoA(4-) + L-serine  (intracellular)
   Genes: Pro1800
   KEGG R00586

3. O4-succinyl-L-homoserine:hydrogen sulfide S-(3-amino-3-carboxypropyl)transferase, EC 2.5.1.-, 2.5.1.48, 4.2.99.9
   O-succinyl-L-homoserinate(1-) + hydrogen sulfide <-> homocysteine zwitterion + succinate(2-)  (intracellular)
   Genes: Pro0404 or Pro0405
   KEGG R01288

4. Hydrogen-sulfide:ferredoxin oxidoreductase, EC 1.8.7.1
   8 H(+) + 3 reduced ferredoxin + HSO(3)(-) <-> 3 oxidized ferredoxin + 3 H2O + hydrogen sulfide  (intracellular)
   Genes: Pro0830
   KEGG R00859

5. hydrogen-sulfide:NADP+ oxidoreductase, EC 1.8.1.2, 1.8.2.2
   3 H2O + 3 NADP(+) + hydrogen sulfide <-> 3 H(+) + 3 NADPH + HSO(3)(-)  (intracellular)
   Genes: Pro0830
   KEGG R00858

6. adenosine 3',5'-bisphosphate,sulfite:oxidized-thioredoxin oxidoreductase (3'-phosphoadenosine-5'-phosphosulfate -forming), EC 1.8.4.8
   H(+) + thioredoxin disulfide + adenosine 3',5'-bisphosphate + HSO(3)(-) <-> thioredoxin + 3'-phosphoadenosine-5'-phosphosulfate  (intracellular)
   Genes: Pro0095
   KEGG R02021

7. ATP:adenylylsulfate 3'-phosphotransferase, EC 2.7.1.25
   H(+) + 3'-phosphoadenosine-5'-phosphosulfate + ADP <-> adenosine 5'-phosphosulfate + ATP  (intracellular)
   Genes: Pro0190 or Pro1308
   KEGG R00509

8. ATP:sulfate adenylyltransferase, EC 2.7.7.4
   H(+) + ATP + sulfate <-> diphosphate(3-) + adenosine 5'-phosphosulfate  (intracellular)
   Genes: Pro0256
   KEGG R00529

9. 3'-Phospho-5'-adenylyl sulfate 3'-phosphohydrolase, EC 3.1.3.7
   H2O + 3'-phosphoadenosine-5'-phosphosulfate <-> adenosine 5'-phosphosulfate + phosphate  (intracellular)
   Genes: Pro1308 or Pro0190
   KEGG R00508

10. ADP:sulfate adenylyltransferase, EC 2.7.7.5
   H(+) + sulfate + ADP <-> adenosine 5'-phosphosulfate + phosphate  (intracellular)
   Genes: Pro0256
   KEGG R00530

11. Adenylylsulfate sulfohydrolase, EC 3.6.2.1
   H2O + adenosine 5'-phosphosulfate <-> 2 H(+) + AMP + sulfate  (intracellular)
   Genes: Pro0256
   KEGG R00531

12. hydrogen-sulfide:acceptor oxidoreductase, EC 1.8.99.1
   3 H2O + hydrogen sulfide + an oxidized electron acceptor <-> 6 H(+) + AH2 + HSO(3)(-)  (intracellular)
   Genes: Pro0830
   KEGG R00861

13. Succinyl-CoA:L-homoserine O-succinyltransferase, EC 2.3.1.46
   CoA + O-succinyl-L-homoserinate(1-) <-> L-homoserine zwitterion + succinyl-CoA(5-)  (intracellular)
   Genes: Pro0801
   KEGG R01777

Genes: Pro0256, Pro0190, Pro1308, Pro0404, Pro0405, Pro0143, Pro0403, Pro1800, Pro0801, Pro0830, Pro0095

Subsystem: Sulfur metabolism